iCN718 strain model 470.1375, a genome-scale metabolic model of Acinetobacter baumannii strain 470.1375: subsystems with one or two reactions

Pentose and glucuronate interconversions
1. UDPglucose 6-dehydrogenase, EC 1.1.1.22
   H2O + 2 Nicotinamide adenine dinucleotide + UDPglucose <=> 3 H+ + 2 Nicotinamide adenine dinucleotide - reduced + UDP-D-glucuronate  (cytosol)
   Genes: ABAYE3802

Galactose metabolism
1. UTP-glucose-1-phosphate uridylyltransferase (irreversible), EC 2.7.7.64, 2.7.7.9
   D-Glucose 1-phosphate + H+ + UTP C9H11N2O15P3 <=> Diphosphate + UDPglucose  (cytosol)
   Genes: ABAYE3803
2. UDPglucose 4-epimerase, EC 5.1.3.2
   UDPglucose <=> UDPgalactose  (cytosol)
   Genes: ABAYE1562

Ascorbate and aldarate metabolism
1. Aldehyde dehydrogenase  D Glucuronolactone  NADH, EC 1.2.1.3
   D Glucurone C6H8O6 + 2 H2O + Nicotinamide adenine dinucleotide <=> D-Glucarate + 3 H+ + Nicotinamide adenine dinucleotide - reduced  (cytosol)
   Genes: ABAYE1028 or ABAYE1460 or ABAYE2333 or ABAYE2837

Inositol metabolism
1. Methylmalonate-semialdehyde dehydrogenase (malonic semialdehyde), EC 1.2.1, 1.2.1.18, 1.2.1.27
   Coenzyme A + Malonate semialdehyde + Nicotinamide adenine dinucleotide => Acetyl-CoA + CO2 + Nicotinamide adenine dinucleotide - reduced  (cytosol)
   Genes: ABAYE1296 or ABAYE3768

Taurine and hypotaurine metabolism
1. Taurine dioxygenase, EC 1.14.11.17
   2-Oxoglutarate + O2 + Taurine C2H7NO3S => Aminoacetaldehyde + CO2 + H+ + Sulfite + Succinate  (cytosol)
   Genes: ABAYE2209

D-Glutamine and D-glutamate metabolism
1. GMNA
   D glutamine => D-Glutamate + Ammonium  (cytosol)
   Genes: ABAYE2832 or ABAYE2188
2. Glutamate racemase, EC 5.1.1.3
   D-Glutamate <=> L-Glutamate  (cytosol)
   Genes: ABAYE0082 or ABAYE3395

D-Alanine metabolism
1. Alanine racemase, EC 5.1.1.1
   L-Alanine <=> D-Alanine  (cytosol)
   Genes: ABAYE1380 or ABAYE3773
2. D-alanine-D-alanine ligase (reversible), EC 6.3.2.4
   2 D-Alanine + ATP C10H12N5O13P3 => ADP C10H12N5O10P2 + D-Alanyl-D-alanine + H+ + Phosphate  (cytosol)
   Genes: ABAYE0150

Coenzymes and prosthetic groups
1. Folate reductase, EC 1.5.1.3
   7,8-Dihydrofolate + Nicotinamide adenine dinucleotide phosphate => Folate + Nicotinamide adenine dinucleotide phosphate - reduced  (cytosol)
   Genes: ABAYE3315 or ABAYE3644

Biomass and maintenance functions
1. ATP maintenance requirement, EC 3.6.1.15, 3.6.1.3, 3.6.1.5
   ATP C10H12N5O13P3 + H2O => ADP C10H12N5O10P2 + H+ + Phosphate  (cytosol)
2. BIOMASS__3
   46 ATP C10H12N5O13P3 + 0.03 Cav c + 0.02 Lipids c + 0.005 Lps c + 0.027 Peptido + 0.04 Phospholipid c + 0.6 protein + 0.19 RNA c => 46 ADP C10H12N5O10P2 + Biomass: total + 46 Phosphate  (cytosol)

IMAL transport
1. Maltose transport in via proton symport
   H+ [extracellular space] + Maltose C12H22O11 [extracellular space] => H+ [cytosol] + Maltose C12H22O11 [cytosol]

FRU transport
1. D-fructose transport via PEP:Pyr PTS
   D-Fructose [extracellular space] + Phosphoenolpyruvate [cytosol] => D-Fructose 1-phosphate [cytosol] + Pyruvate [cytosol]

GLC transport
1. D-glucose transport via ABC system, EC 3.6.3.17
   ATP C10H12N5O13P3 [cytosol] + D-Glucose [extracellular space] + H2O [cytosol] => ADP C10H12N5O10P2 [cytosol] + D-Glucose [cytosol] + H+ [cytosol] + Phosphate [cytosol]

GLUC transport
1. D gluconate transport via proton symport
   D Gluconate C6H11O7 [extracellular space] + H+ [extracellular space] => D Gluconate C6H11O7 [cytosol] + H+ [cytosol]

MLT transport
1. Maltose transport via ABC system, EC 3.6.3.19
   ATP C10H12N5O13P3 [cytosol] + H2O [cytosol] + Maltose C12H22O11 [extracellular space] => ADP C10H12N5O10P2 [cytosol] + H+ [cytosol] + Maltose C12H22O11 [cytosol] + Phosphate [cytosol]

MNT transport
1. Mannitol transport via PEP:Pyr PTS
   D-Mannitol [extracellular space] + Phosphoenolpyruvate [cytosol] => D-Mannitol 1-phosphate [cytosol] + Pyruvate [cytosol]

NAGA transport
1. N-Acetyl-D-glucosamine transport via PEP:Pyr PTS
   N-Acetyl-D-glucosamine [extracellular space] + Phosphoenolpyruvate [cytosol] => N-Acetyl-D-glucosamine 6-phosphate [cytosol] + Pyruvate [cytosol]

SUC transport
1. Sucrose transport in via ABC transport
   ATP C10H12N5O13P3 [cytosol] + H2O [cytosol] + Sucrose C12H22O11 [extracellular space] => ADP C10H12N5O10P2 [cytosol] + H+ [cytosol] + Phosphate [cytosol] + Sucrose C12H22O11 [cytosol]

TRE transport
1. Trehalose transport in via proton symporter
   H+ [extracellular space] + Trehalose [extracellular space] => H+ [cytosol] + Trehalose [cytosol]

2PG transport
1. D Glycerate 2 phosphate transport inout via proton symport
   D-Glycerate 2-phosphate [extracellular space] + H+ [extracellular space] => D-Glycerate 2-phosphate [cytosol] + H+ [cytosol]

3PG transport
1. 3 Phospho D glycerate transport inout via proton symport
   3-Phospho-D-glycerate [extracellular space] + H+ [extracellular space] => 3-Phospho-D-glycerate [cytosol] + H+ [cytosol]

AKG transport
1. 2 oxoglutarate reversible transport via symport
   2-Oxoglutarate [extracellular space] + H+ [extracellular space] => 2-Oxoglutarate [cytosol] + H+ [cytosol]
   Genes: ABAYE0815

CIT transport
1. Citrate reversible transport via symport
   Citrate [extracellular space] + H+ [extracellular space] => Citrate [cytosol] + H+ [cytosol]

FORMATE transport
1. Formate transport via diffusion
   Formate [extracellular space] => Formate [cytosol]

ICIT transport
1. Isocitrate transport inout via proton symport
   H+ [extracellular space] + Isocitrate [extracellular space] => H+ [cytosol] + Isocitrate [cytosol]

MAL transport
1. Malate transport via proton symport (2 H)
   2 H+ [extracellular space] + L-Malate [extracellular space] => 2 H+ [cytosol] + L-Malate [cytosol]
   Genes: ABAYE1360 or ABAYE1202
2. SUCMALt
   L-Malate [cytosol] + Succinate [extracellular space] <=> L-Malate [extracellular space] + Succinate [cytosol]

SUCC transport
1. Succinate transport via proton symport
   H+ [extracellular space] + Succinate [extracellular space] => H+ [cytosol] + Succinate [cytosol]
   Genes: ABAYE2858
2. Succinate transport via ABC system
   ATP C10H12N5O13P3 [cytosol] + H2O [cytosol] + Succinate [extracellular space] => ADP C10H12N5O10P2 [cytosol] + H+ [cytosol] + Phosphate [cytosol] + Succinate [cytosol]

GLYCOLATE transport
1. Glycolate transport via diffusion
   Glycolate C2H3O3 [extracellular space] => Glycolate C2H3O3 [cytosol]

NO3 transport
1. Nitrate transport, extracellular
   Nitrate [extracellular space] => Nitrate [cytosol]
   Genes: ABAYE1150 or ABAYE1725 or ABAYE1768 or ABAYE1785

PI transport
1. Phosphate transport in/out via three Na+ symporter
   3 Sodium [extracellular space] + Phosphate [extracellular space] => 3 Sodium [cytosol] + Phosphate [cytosol]
   Genes: ABAYE3171

SLF transport
1. Sulfate transport via ABC system, EC 3.6.3.25
   ATP C10H12N5O13P3 [cytosol] + H2O [cytosol] + Sulfate [extracellular space] => ADP C10H12N5O10P2 [cytosol] + H+ [cytosol] + Phosphate [cytosol] + Sulfate [cytosol]
   Genes: ABAYE0928 and ABAYE0926 and ABAYE0930 and ABAYE0927

ASP transport
1. L-aspartate transport via ABC system, EC 3.6.3.21
   L-Aspartate [extracellular space] + ATP C10H12N5O13P3 [cytosol] + H2O [cytosol] => ADP C10H12N5O10P2 [cytosol] + L-Aspartate [cytosol] + H+ [cytosol] + Phosphate [cytosol]
   Genes: artP [ABAYE2158] and ABAYE2160 and ABAYE2161 and ABAYE2159
2. L aspartate reversible transport via proton symport
   L-Aspartate [extracellular space] + H+ [extracellular space] => L-Aspartate [cytosol] + H+ [cytosol]
   Genes: ABAYE3346

CYS transport
1. L-cysteine transport via ABC system, EC 3.6.3.21
   ATP C10H12N5O13P3 [cytosol] + L-Cysteine [extracellular space] + H2O [cytosol] => ADP C10H12N5O10P2 [cytosol] + L-Cysteine [cytosol] + H+ [cytosol] + Phosphate [cytosol]
2. L cysteine reversible transport via proton symport
   L-Cysteine [extracellular space] + H+ [extracellular space] => L-Cysteine [cytosol] + H+ [cytosol]

DALA transport
1. D-alanine transport via proton symport
   D-Alanine [extracellular space] + H+ [extracellular space] => D-Alanine [cytosol] + H+ [cytosol]

DGLU transport
1. D glutamate transport in via proton symport
   D-Glutamate [extracellular space] + H+ [extracellular space] => D-Glutamate [cytosol] + H+ [cytosol]

HIS transport
1. L-histidine transport via ABC system, EC 3.6.3.21
   ATP C10H12N5O13P3 [cytosol] + H2O [cytosol] + L-Histidine [extracellular space] => ADP C10H12N5O10P2 [cytosol] + H+ [cytosol] + L-Histidine [cytosol] + Phosphate [cytosol]
   Genes: ABAYE1177 or ABAYE1180 or ABAYE1179 or ABAYE1178
2. L histidine reversible transport via proton symport
   H+ [extracellular space] + L-Histidine [extracellular space] => H+ [cytosol] + L-Histidine [cytosol]

ILE transport
1. L-isoleucine transport via ABC system
   ATP C10H12N5O13P3 [cytosol] + H2O [cytosol] + L-Isoleucine [extracellular space] => ADP C10H12N5O10P2 [cytosol] + H+ [cytosol] + L-Isoleucine [cytosol] + Phosphate [cytosol]
2. L isoleucine reversible transport via proton symport
   H+ [extracellular space] + L-Isoleucine [extracellular space] => H+ [cytosol] + L-Isoleucine [cytosol]
   Genes: ABAYE1619

LEU transport
1. L-leucine transport via ABC system
   ATP C10H12N5O13P3 [cytosol] + H2O [cytosol] + L-Leucine [extracellular space] => ADP C10H12N5O10P2 [cytosol] + H+ [cytosol] + L-Leucine [cytosol] + Phosphate [cytosol]
2. L leucine reversible transport via proton symport
   H+ [extracellular space] + L-Leucine [extracellular space] => H+ [cytosol] + L-Leucine [cytosol]
   Genes: ABAYE1619

LYS transport
1. L-lysine transport via ABC system, EC 3.6.3.21
   ATP C10H12N5O13P3 [cytosol] + H2O [cytosol] + L-Lysine [extracellular space] => ADP C10H12N5O10P2 [cytosol] + H+ [cytosol] + L-Lysine [cytosol] + Phosphate [cytosol]
   Genes: ABAYE2253
2. L lysine transport out via proton antiport reversible
   H+ [extracellular space] + L-Lysine [cytosol] <=> H+ [cytosol] + L-Lysine [extracellular space]
   Genes: ABAYE0237 or ABAYE2263 or ABAYE2673 or ABAYE1306

MET transport
1. L-methionine transport via ABC system
   ATP C10H12N5O13P3 [cytosol] + H2O [cytosol] + L-Methionine [extracellular space] => ADP C10H12N5O10P2 [cytosol] + H+ [cytosol] + L-Methionine [cytosol] + Phosphate [cytosol]
   Genes: (ABAYE1365 or ABAYE2168 or ABAYE2167 or ABAYE2638) and (ABAYE2170 or ABAYE1363)
2. L methionine reversible transport via proton symport
   H+ [extracellular space] + L-Methionine [extracellular space] => H+ [cytosol] + L-Methionine [cytosol]

PHE transport
1. L phenylalanine reversible transport via proton symport
   H+ [extracellular space] + L-Phenylalanine [extracellular space] => H+ [cytosol] + L-Phenylalanine [cytosol]
   Genes: ABAYE1600 and (ABAYE1031 or ABAYE0069 or ABAYE0720)
2. L-phenylalanine transport via diffusion (extracellular to cytosol)
   L-Phenylalanine [extracellular space] => L-Phenylalanine [cytosol]

SER transport
1. L-serine transport via ABC system
   ATP C10H12N5O13P3 [cytosol] + H2O [cytosol] + L-Serine [extracellular space] => ADP C10H12N5O10P2 [cytosol] + H+ [cytosol] + Phosphate [cytosol] + L-Serine [cytosol]
2. L serine reversible transport via proton symport
   H+ [extracellular space] + L-Serine [extracellular space] => H+ [cytosol] + L-Serine [cytosol]

THR transport
1. L-threonine transport via ABC system
   ATP C10H12N5O13P3 [cytosol] + H2O [cytosol] + L-Threonine [extracellular space] => ADP C10H12N5O10P2 [cytosol] + H+ [cytosol] + Phosphate [cytosol] + L-Threonine [cytosol]
2. L threonine reversible transport via proton symport
   H+ [extracellular space] + L-Threonine [extracellular space] => H+ [cytosol] + L-Threonine [cytosol]

TRP transport
1. L tryptophan reversible transport via proton symport
   H+ [extracellular space] + L-Tryptophan [extracellular space] => H+ [cytosol] + L-Tryptophan [cytosol]
   Genes: ABAYE1031 or ABAYE0069 or ABAYE0720

TYR transport
1. L tyrosine reversible transport via proton symport
   H+ [extracellular space] + L-Tyrosine [extracellular space] => H+ [cytosol] + L-Tyrosine [cytosol]
   Genes: ABAYE1031 or ABAYE0069 or ABAYE0720
2. L-tyrosine transport
   L-Tyrosine [extracellular space] => L-Tyrosine [cytosol]

VAL transport
1. L-valine transport via ABC system
   ATP C10H12N5O13P3 [cytosol] + H2O [cytosol] + L-Valine [extracellular space] => ADP C10H12N5O10P2 [cytosol] + H+ [cytosol] + Phosphate [cytosol] + L-Valine [cytosol]
2. L valine reversible transport via proton symport
   H+ [extracellular space] + L-Valine [extracellular space] => H+ [cytosol] + L-Valine [cytosol]
   Genes: ABAYE1619

DSER transport
1. D-serine transport via proton symport
   H+ [extracellular space] + D-Serine [extracellular space] => H+ [cytosol] + D-Serine [cytosol]

ORN transport
1. Ornithine transport via ABC system, EC 3.6.3.21
   ATP C10H12N5O13P3 [cytosol] + H2O [cytosol] + Ornithine [extracellular space] => ADP C10H12N5O10P2 [cytosol] + H+ [cytosol] + Ornithine [cytosol] + Phosphate [cytosol]
   Genes: ABAYE2253

PTRC transport
1. Putrescine transport via ABC system, EC 3.6.3.31
   ATP C10H12N5O13P3 [cytosol] + H2O [cytosol] + Putrescine [extracellular space] => ADP C10H12N5O10P2 [cytosol] + H+ [cytosol] + Phosphate [cytosol] + Putrescine [cytosol]

SPRMD transport
1. Spermidine transport via ABC system, EC 3.6.3.31
   ATP C10H12N5O13P3 [cytosol] + H2O [cytosol] + Spermidine [extracellular space] => ADP C10H12N5O10P2 [cytosol] + H+ [cytosol] + Phosphate [cytosol] + Spermidine [cytosol]

UREA transport
1. Urea transport via facilitate diffusion
   Urea CH4N2O [extracellular space] => Urea CH4N2O [cytosol]

CHOLINE transport
1. Choline transport via proton symport
   Choline C5H14NO [extracellular space] + H+ [extracellular space] => Choline C5H14NO [cytosol] + H+ [cytosol]
   Genes: ABAYE2963 or (ABAYE2864 or ABAYE2865 or ABAYE0190)

ADN transport
1. Adenosine transport in via proton symport
   Adenosine [extracellular space] + H+ [extracellular space] => Adenosine [cytosol] + H+ [cytosol]

CYTD transport
1. Cytidine transport in via proton symport
   Cytidine [extracellular space] + H+ [extracellular space] => Cytidine [cytosol] + H+ [cytosol]

DA transport
1. Deoxyadenosine transport in via proton symport
   Deoxyadenosine [extracellular space] + H+ [extracellular space] => Deoxyadenosine [cytosol] + H+ [cytosol]

DC transport
1. Deoxycytidine transport in via proton symport
   Deoxycytidine [extracellular space] + H+ [extracellular space] => Deoxycytidine [cytosol] + H+ [cytosol]

DG transport
1. Deoxyguanosine transport in via proton symport
   Deoxyguanosine [extracellular space] + H+ [extracellular space] => Deoxyguanosine [cytosol] + H+ [cytosol]

DT transport
1. Thymidine transport in via proton symport
   H+ [extracellular space] + Thymidine C10H14N2O5 [extracellular space] => H+ [cytosol] + Thymidine C10H14N2O5 [cytosol]

DU transport
1. Deoxyuridine transport in via proton symport
   Deoxyuridine [extracellular space] + H+ [extracellular space] => Deoxyuridine [cytosol] + H+ [cytosol]

GSN transport
1. Guanosine transport in via proton symport
   Guanosine [extracellular space] + H+ [extracellular space] => Guanosine [cytosol] + H+ [cytosol]

URI transport
1. Uridine transport in via proton symport
   H+ [extracellular space] + Uridine [extracellular space] => H+ [cytosol] + Uridine [cytosol]

CT transport
1. Cytosine transport in via proton symport
   Cytosine [extracellular space] + H+ [extracellular space] => Cytosine [cytosol] + H+ [cytosol]
   Genes: ABAYE2331 or ABAYE2145

XAN transport
1. Xanthine transport in via proton symport
   H+ [extracellular space] + Xanthine [extracellular space] => H+ [cytosol] + Xanthine [cytosol]
   Genes: ABAYE0645

URA transport
1. Uracil transport in via proton symport
   H+ [extracellular space] + Uracil [extracellular space] => H+ [cytosol] + Uracil [cytosol]
   Genes: ABAYE0027 or (ABAYE2331 or ABAYE2145)

TR transport
1. Taurine transport via ABC system, EC 3.6.3.36
   ATP C10H12N5O13P3 [cytosol] + H2O [cytosol] + Taurine C2H7NO3S [extracellular space] => ADP C10H12N5O10P2 [cytosol] + H+ [cytosol] + Phosphate [cytosol] + Taurine C2H7NO3S [cytosol]
   Genes: tauB [ABAYE2211] or ABAYE2210 or ABAYE2212 or ((ABAYE3841 or ABAYE3840) and ABAYE3843 and ssuB [ABAYE3844])

ETHA transport
1. Ethanolamine transport inout via proton symport
   Ethanolamine [extracellular space] + H+ [extracellular space] => Ethanolamine [cytosol] + H+ [cytosol]

BETAINE transport
1. Glycine betaine transport via ABC system
   ATP C10H12N5O13P3 [cytosol] + Glycine betaine [extracellular space] + H2O [cytosol] => ADP C10H12N5O10P2 [cytosol] + Glycine betaine [cytosol] + H+ [cytosol] + Phosphate [cytosol]
   Genes: ABAYE3090

BZ transport
1. Benzoate transport (diffusion)
   Benzoate [extracellular space] => Benzoate [cytosol]

Cyanoamino acid metabolism
1. GGGTPP1
   N-Carbamoyl-beta-alanine + L-Glutamate + H+ => Gamma-Glutamyl-beta-cyanoalanine  (cytosol)
   Genes: ABAYE2905
2. GGGTPP2
   3-Aminopropiononitrile + L-Glutamate + H+ => Gamma-Glutamyl-beta-aminopropiononitrile  (cytosol)
   Genes: ABAYE2905

Glycolysis/Gluconeogensis/Butanoate metabolism
1. Acetolactate synthase (step 1)
   H+ + Pyruvate + Thiamine diphosphate => 2-(alpha-Hydroxyethyl)thiamine diphosphate + CO2  (cytosol)

Fatty acid biosynthesis             (nonanoic acid; c9:0)
1. NONACP
   3 Malonyl-[acyl-carrier protein] + 6 Nicotinamide adenine dinucleotide phosphate - reduced + Propanoyl-ACP => 3 Acyl carrier protein + 3 CO2 + 6 Nicotinamide adenine dinucleotide phosphate + Nonanoyl-ACP  (cytosol)
   Genes: ABAYE1514 or ABAYE1706 or ABAYE2246 or (ABAYE2992 and ABAYE3250 and ABAYE2951 and ABAYE2562 and ABAYE1586)

Fatty acid biosynthesis             (decanoic acid; c10:0)
1. DECACP
   Acetyl-ACP + 4 Malonyl-[acyl-carrier protein] + 8 Nicotinamide adenine dinucleotide phosphate - reduced => 4 Acyl carrier protein + 4 CO2 + Decanoyl acyl carrier protein + 8 Nicotinamide adenine dinucleotide phosphate  (cytosol)
   Genes: ABAYE1514 or ABAYE1706 or ABAYE2246 or (ABAYE2992 and ABAYE3250 and ABAYE2951 and ABAYE2562 and ABAYE1586)

Fatty acid biosynthesis         (undecanoic acid; c11:0)
1. UNDACP
   4 Malonyl-[acyl-carrier protein] + 8 Nicotinamide adenine dinucleotide phosphate - reduced + Propanoyl-ACP => 4 Acyl carrier protein + 4 CO2 + 8 Nicotinamide adenine dinucleotide phosphate + Undecanoyl-ACP  (cytosol)
   Genes: ABAYE1514 or ABAYE1706 or ABAYE2246 or (ABAYE2992 and ABAYE3250 and ABAYE2951 and ABAYE2562 and ABAYE1586)

Fatty acid biosynthesis         (dodecanoic acid; c12:0)
1. DODECACP
   Acetyl-ACP + 5 Malonyl-[acyl-carrier protein] + 10 Nicotinamide adenine dinucleotide phosphate - reduced => 5 Acyl carrier protein + 5 CO2 + Dodecanoyl-ACP + 10 Nicotinamide adenine dinucleotide phosphate  (cytosol)
   Genes: ABAYE1514 or ABAYE1706 or ABAYE2246 or (ABAYE2992 and ABAYE3250 and ABAYE2951 and ABAYE2562 and ABAYE1586)

Fatty acid biosynthesis           (tridecanoic acid; c13:0)
1. TRIACP
   5 Malonyl-[acyl-carrier protein] + 10 Nicotinamide adenine dinucleotide phosphate - reduced + Propanoyl-ACP => 5 Acyl carrier protein + 5 CO2 + 10 Nicotinamide adenine dinucleotide phosphate + Tridecanoyl-ACP  (cytosol)
   Genes: ABAYE1514 or ABAYE1706 or ABAYE2246 or (ABAYE2992 and ABAYE3250 and ABAYE2951 and ABAYE2562 and ABAYE1586)

Fatty acid biosynthesis       (tetradecanoic acid; c14:0)
1. TETACP
   Acetyl-ACP + 6 Malonyl-[acyl-carrier protein] + 12 Nicotinamide adenine dinucleotide phosphate - reduced => 6 Acyl carrier protein + 6 CO2 + 12 Nicotinamide adenine dinucleotide phosphate + Tetradecanoyl-ACP  (cytosol)
   Genes: ABAYE1514 or ABAYE1706 or ABAYE2246 or (ABAYE2992 and ABAYE3250 and ABAYE2951 and ABAYE2562 and ABAYE1586)

Fatty acid biosynthesis     (pentadecanoic acid; c15:0)
1. PENACP
   6 Malonyl-[acyl-carrier protein] + 12 Nicotinamide adenine dinucleotide phosphate - reduced + Propanoyl-ACP => 6 Acyl carrier protein + 6 CO2 + 12 Nicotinamide adenine dinucleotide phosphate + Pentadecanoyl-ACP  (cytosol)
   Genes: ABAYE1514 or ABAYE1706 or ABAYE2246 or (ABAYE2992 and ABAYE3250 and ABAYE2951 and ABAYE2562 and ABAYE1586)

Fatty acid biosynthesis     (pentadecenoic acid; c15:1)
1. PENEACP
   6 Malonyl-[acyl-carrier protein] + 11 Nicotinamide adenine dinucleotide phosphate - reduced + Propanoyl-ACP => 6 Acyl carrier protein + 6 CO2 + 11 Nicotinamide adenine dinucleotide phosphate + Pentadecenoyl-ACP  (cytosol)
   Genes: ABAYE1514 or ABAYE1706 or ABAYE2246 or (ABAYE2992 and ABAYE3250 and ABAYE2951 and ABAYE2562 and ABAYE1586)

Fatty acid biosynthesis      (hexadecanoic acid; c16:0)
1. HEXACP
   Acetyl-ACP + 7 Malonyl-[acyl-carrier protein] + 14 Nicotinamide adenine dinucleotide phosphate - reduced => 7 Acyl carrier protein + 7 CO2 + Hexanoyl acyl carrier protein + 14 Nicotinamide adenine dinucleotide phosphate  (cytosol)
   Genes: ABAYE1514 or ABAYE1706 or ABAYE2246 or (ABAYE2992 and ABAYE3250 and ABAYE2951 and ABAYE2562 and ABAYE1586)

Fatty acid biosynthesis      (hexadecenoic acid; c16:1)
1. HEXEACP
   Acetyl-ACP + 7 Malonyl-[acyl-carrier protein] + 13 Nicotinamide adenine dinucleotide phosphate - reduced => 7 Acyl carrier protein + 7 CO2 + Hexadecenoyl-ACP + 13 Nicotinamide adenine dinucleotide phosphate  (cytosol)
   Genes: ABAYE1514 or ABAYE1706 or ABAYE2246 or (ABAYE2992 and ABAYE3250 and ABAYE2951 and ABAYE2562 and ABAYE1586)

Fatty acid biosynthesis     (heptadecanoic acid; c17:0)
1. HEPACP
   7 Malonyl-[acyl-carrier protein] + 14 Nicotinamide adenine dinucleotide phosphate - reduced + Propanoyl-ACP => 7 Acyl carrier protein + 7 CO2 + Heptadecanoyl-ACP + 14 Nicotinamide adenine dinucleotide phosphate  (cytosol)
   Genes: ABAYE1514 or ABAYE1706 or ABAYE2246 or (ABAYE2992 and ABAYE3250 and ABAYE2951 and ABAYE2562 and ABAYE1586)

Fatty acid biosynthesis     (heptadecenoic acid; c17:1)
1. HEPEACP
   7 Malonyl-[acyl-carrier protein] + 13 Nicotinamide adenine dinucleotide phosphate - reduced + Propanoyl-ACP => 7 Acyl carrier protein + 7 CO2 + Heptadecenoyl-ACP + 13 Nicotinamide adenine dinucleotide phosphate  (cytosol)
   Genes: ABAYE1514 or ABAYE1706 or ABAYE2246 or (ABAYE2992 and ABAYE3250 and ABAYE2951 and ABAYE2562 and ABAYE1586)

Fatty acid biosynthesis      (octadecanoic acid; c18:0)
1. OCTACP
   Acetyl-ACP + 8 Malonyl-[acyl-carrier protein] + 16 Nicotinamide adenine dinucleotide phosphate - reduced => 8 Acyl carrier protein + 8 CO2 + 16 Nicotinamide adenine dinucleotide phosphate + Octanoyl acyl carrier protein  (cytosol)
   Genes: ABAYE1514 or ABAYE1706 or ABAYE2246 or (ABAYE2992 and ABAYE3250 and ABAYE2951 and ABAYE2562 and ABAYE1586)

Fatty acid biosynthesis      (octadecenoic acid; c18:1)
1. OCTEACP
   Acetyl-ACP + 8 Malonyl-[acyl-carrier protein] + 15 Nicotinamide adenine dinucleotide phosphate - reduced => 8 Acyl carrier protein + 8 CO2 + 15 Nicotinamide adenine dinucleotide phosphate + Octadecenoyl-ACP  (cytosol)
   Genes: ABAYE1514 or ABAYE1706 or ABAYE2246 or (ABAYE2992 and ABAYE3250 and ABAYE2951 and ABAYE2562 and ABAYE1586)

Fatty acid biosynthesis     (nonadecanoic acid; c19:0)
1. NONAACP
   8 Malonyl-[acyl-carrier protein] + 16 Nicotinamide adenine dinucleotide phosphate - reduced + Propanoyl-ACP => 8 Acyl carrier protein + 8 CO2 + 16 Nicotinamide adenine dinucleotide phosphate + Nonadecanoyl-ACP  (cytosol)
   Genes: ABAYE1514 or ABAYE1706 or ABAYE2246 or (ABAYE2992 and ABAYE3250 and ABAYE2951 and ABAYE2562 and ABAYE1586)

Fatty acid biosynthesis     (nonadecenoic acid; c19:1)
1. NONEACP
   8 Malonyl-[acyl-carrier protein] + 15 Nicotinamide adenine dinucleotide phosphate - reduced + Propanoyl-ACP => 8 Acyl carrier protein + 8 CO2 + 15 Nicotinamide adenine dinucleotide phosphate + Nonadecenoyl-ACP  (cytosol)
   Genes: ABAYE1514 or ABAYE1706 or ABAYE2246 or (ABAYE2992 and ABAYE3250 and ABAYE2951 and ABAYE2562 and ABAYE1586)

Fatty acid biosynthesis          (eicosanoic acid; c20:0)
1. EICACP
   Acetyl-ACP + 9 Malonyl-[acyl-carrier protein] + 18 Nicotinamide adenine dinucleotide phosphate - reduced => 9 Acyl carrier protein + 9 CO2 + Eicosanoyl-ACP + 18 Nicotinamide adenine dinucleotide phosphate  (cytosol)
   Genes: ABAYE1514 or ABAYE1706 or ABAYE2246 or (ABAYE2992 and ABAYE3250 and ABAYE2951 and ABAYE2562 and ABAYE1586)

Fatty acid metabolism           (decanoic acid; c10:0)
1. DECACID
   ATP C10H12N5O13P3 + 5 Coenzyme A + Decanoic acid + 4 Flavin adenine dinucleotide oxidized + 4 Nicotinamide adenine dinucleotide => 5 Acetyl-CoA + AMP C10H12N5O7P + 4 Flavin adenine dinucleotide reduced + 4 Nicotinamide adenine dinucleotide - reduced + Diphosphate  (cytosol)
   Genes: ABAYE3678 and ABAYE1145 and (ABAYE0436 or ABAYE1204) and (ABAYE1411 or ABAYE2460 or ABAYE3470) and (ABAYE0482 or ABAYE0915 or ABAYE2065 or ABAYE2290 or ABAYE2304 or ABAYE2311 or ABAYE2369 or ABAYE2370 or ABAYE2852 or ABAYE3186 or ABAYE3470 or ABAYE3763 or ABAYE3764) and ABAYE3097 and ABAYE3471

Fatty acid metabolism           (dodecanoic acid; c12:0)
1. DODECACID
   ATP C10H12N5O13P3 + 6 Coenzyme A + Dodecanoic acid + 5 Flavin adenine dinucleotide oxidized + 5 Nicotinamide adenine dinucleotide => 6 Acetyl-CoA + AMP C10H12N5O7P + 5 Flavin adenine dinucleotide reduced + 5 Nicotinamide adenine dinucleotide - reduced + Diphosphate  (cytosol)
   Genes: ABAYE3678 and ABAYE1145 and (ABAYE0436 or ABAYE1204) and (ABAYE1411 or ABAYE2460 or ABAYE3470) and (ABAYE0482 or ABAYE0915 or ABAYE2065 or ABAYE2290 or ABAYE2304 or ABAYE2311 or ABAYE2369 or ABAYE2370 or ABAYE2852 or ABAYE3186 or ABAYE3470 or ABAYE3763 or ABAYE3764) and ABAYE3097 and ABAYE3471

Fatty acid metabolism        (tetradecanoic acid; c14:0)
1. TETDECACID
   ATP C10H12N5O13P3 + 7 Coenzyme A + 6 Flavin adenine dinucleotide oxidized + 6 Nicotinamide adenine dinucleotide + Tetradecanoic acid => 7 Acetyl-CoA + AMP C10H12N5O7P + 6 Flavin adenine dinucleotide reduced + 6 Nicotinamide adenine dinucleotide - reduced + Diphosphate  (cytosol)
   Genes: ABAYE3678 and ABAYE1145 and (ABAYE0436 or ABAYE1204) and (ABAYE1411 or ABAYE2460 or ABAYE3470) and (ABAYE0482 or ABAYE0915 or ABAYE2065 or ABAYE2290 or ABAYE2304 or ABAYE2311 or ABAYE2369 or ABAYE2370 or ABAYE2852 or ABAYE3186 or ABAYE3470 or ABAYE3763 or ABAYE3764) and ABAYE3097 and ABAYE3471

Fatty acid metabolism      (pentadecanoic acid; c15:0)
1. PENDECACID
   ATP C10H12N5O13P3 + 7 Coenzyme A + 6 Flavin adenine dinucleotide oxidized + 6 Nicotinamide adenine dinucleotide + Pentadecanoic acid => 6 Acetyl-CoA + AMP C10H12N5O7P + 6 Flavin adenine dinucleotide reduced + 6 Nicotinamide adenine dinucleotide - reduced + Propanoyl-CoA + Diphosphate  (cytosol)
   Genes: ABAYE3678 and ABAYE1145 and (ABAYE0436 or ABAYE1204) and (ABAYE1411 or ABAYE2460 or ABAYE3470) and (ABAYE0482 or ABAYE0915 or ABAYE2065 or ABAYE2290 or ABAYE2304 or ABAYE2311 or ABAYE2369 or ABAYE2370 or ABAYE2852 or ABAYE3186 or ABAYE3470 or ABAYE3763 or ABAYE3764) and ABAYE3097 and ABAYE3471

Fatty acid metabolism       (hexadecanoic acid; c16:0)
1. HEXDECACID
   ATP C10H12N5O13P3 + 8 Coenzyme A + 7 Flavin adenine dinucleotide oxidized + Hexadecanoic acid + 7 Nicotinamide adenine dinucleotide => 8 Acetyl-CoA + AMP C10H12N5O7P + 7 Flavin adenine dinucleotide reduced + 7 Nicotinamide adenine dinucleotide - reduced + Diphosphate  (cytosol)
   Genes: ABAYE3678 and ABAYE1145 and (ABAYE0436 or ABAYE1204) and (ABAYE1411 or ABAYE2460 or ABAYE3470) and (ABAYE0482 or ABAYE0915 or ABAYE2065 or ABAYE2290 or ABAYE2304 or ABAYE2311 or ABAYE2369 or ABAYE2370 or ABAYE2852 or ABAYE3186 or ABAYE3470 or ABAYE3763 or ABAYE3764) and ABAYE3097 and ABAYE3471

Fatty acid metabolism       (hexadecenoic acid; c16:1)
1. HEXEDECACID
   ATP C10H12N5O13P3 + 8 Coenzyme A + 7 Flavin adenine dinucleotide oxidized + Hexadecenoic acid + 7 Nicotinamide adenine dinucleotide => 8 Acetyl-CoA + AMP C10H12N5O7P + 7 Flavin adenine dinucleotide reduced + 7 Nicotinamide adenine dinucleotide - reduced + Diphosphate  (cytosol)
   Genes: ABAYE3678 and ABAYE1145 and (ABAYE0436 or ABAYE1204) and (ABAYE1411 or ABAYE2460 or ABAYE3470) and (ABAYE0482 or ABAYE0915 or ABAYE2065 or ABAYE2290 or ABAYE2304 or ABAYE2311 or ABAYE2369 or ABAYE2370 or ABAYE2852 or ABAYE3186 or ABAYE3470 or ABAYE3763 or ABAYE3764) and ABAYE3097 and ABAYE3471

Fatty acid metabolism       (heptadecanoic acid; c17:0)
1. HEPDECACID
   ATP C10H12N5O13P3 + 8 Coenzyme A + 7 Flavin adenine dinucleotide oxidized + Heptadecanoic acid + 7 Nicotinamide adenine dinucleotide => 7 Acetyl-CoA + AMP C10H12N5O7P + 7 Flavin adenine dinucleotide reduced + 7 Nicotinamide adenine dinucleotide - reduced + Propanoyl-CoA + Diphosphate  (cytosol)
   Genes: ABAYE3678 and ABAYE1145 and (ABAYE0436 or ABAYE1204) and (ABAYE1411 or ABAYE2460 or ABAYE3470) and (ABAYE0482 or ABAYE0915 or ABAYE2065 or ABAYE2290 or ABAYE2304 or ABAYE2311 or ABAYE2369 or ABAYE2370 or ABAYE2852 or ABAYE3186 or ABAYE3470 or ABAYE3763 or ABAYE3764) and ABAYE3097 and ABAYE3471

Fatty acid metabolism       (heptadecenoic acid; c17:1)
1. HEPEDECACID
   ATP C10H12N5O13P3 + 8 Coenzyme A + 7 Flavin adenine dinucleotide oxidized + Heptadecenoic acid + 7 Nicotinamide adenine dinucleotide => 7 Acetyl-CoA + AMP C10H12N5O7P + 7 Flavin adenine dinucleotide reduced + 7 Nicotinamide adenine dinucleotide - reduced + Propanoyl-CoA + Diphosphate  (cytosol)
   Genes: ABAYE3678 and ABAYE1145 and (ABAYE0436 or ABAYE1204) and (ABAYE1411 or ABAYE2460 or ABAYE3470) and (ABAYE0482 or ABAYE0915 or ABAYE2065 or ABAYE2290 or ABAYE2304 or ABAYE2311 or ABAYE2369 or ABAYE2370 or ABAYE2852 or ABAYE3186 or ABAYE3470 or ABAYE3763 or ABAYE3764) and ABAYE3097 and ABAYE3471

Fatty acid metabolism        (octadecanoic acid; c18:0)
1. OCTDECACID
   ATP C10H12N5O13P3 + 9 Coenzyme A + 8 Flavin adenine dinucleotide oxidized + 8 Nicotinamide adenine dinucleotide + Octadecanoic acid => 9 Acetyl-CoA + AMP C10H12N5O7P + 8 Flavin adenine dinucleotide reduced + 8 Nicotinamide adenine dinucleotide - reduced + Diphosphate  (cytosol)
   Genes: ABAYE3678 and ABAYE1145 and (ABAYE0436 or ABAYE1204) and (ABAYE1411 or ABAYE2460 or ABAYE3470) and (ABAYE0482 or ABAYE0915 or ABAYE2065 or ABAYE2290 or ABAYE2304 or ABAYE2311 or ABAYE2369 or ABAYE2370 or ABAYE2852 or ABAYE3186 or ABAYE3470 or ABAYE3763 or ABAYE3764) and ABAYE3097 and ABAYE3471

Fatty acid metabolism        (octadecenoic acid; c18:1)
1. OCTEDECACID
   ATP C10H12N5O13P3 + 9 Coenzyme A + 8 Flavin adenine dinucleotide oxidized + 8 Nicotinamide adenine dinucleotide + Octadecenoic acid => 9 Acetyl-CoA + AMP C10H12N5O7P + 8 Flavin adenine dinucleotide reduced + 8 Nicotinamide adenine dinucleotide - reduced + Diphosphate  (cytosol)
   Genes: ABAYE3678 and ABAYE1145 and (ABAYE0436 or ABAYE1204) and (ABAYE1411 or ABAYE2460 or ABAYE3470) and (ABAYE0482 or ABAYE0915 or ABAYE2065 or ABAYE2290 or ABAYE2304 or ABAYE2311 or ABAYE2369 or ABAYE2370 or ABAYE2852 or ABAYE3186 or ABAYE3470 or ABAYE3763 or ABAYE3764) and ABAYE3097 and ABAYE3471

Transport, Extracellular
1. Ammonia reversible transport
   Ammonium [extracellular space] <=> Ammonium [cytosol]
   Genes: ABAYE0735 or ABAYE3548
2. H2O transport via diffusion
   H2O [extracellular space] <=> H2O [cytosol]